One subsystem of AGORA2 Escherichia coli O157 H str 493 89, a genome-scale metabolic model of Escherichia coli O157 H str 493 89, version 2.01: 20 reactions and 21 genes.

- 5 Methyltetrahydropteroyltri L glutamate + S-Adenosyl-L-homocysteine + H+ <-> S-Adenosyl-L-methionine + Tetrahydropteroyltri L glutamate in the cytosol. Methyltransferase (EC 2.1.1.-), encoded by KEQ_RS0100570.
- S-Adenosyl-L-homocysteine + H2O <-> Adenine + S-Ribosyl-L-homocysteine in the cytosol. S-adenosylhomocysteine nucleosidase reversible (EC 3.2.2.9), encoded by KEQ_RS0104775 and KEQ_RS0104775.
- S-Ribosyl-L-homocysteine -> 4,5-dihydroxy-2,3-pentanedione + L-homocysteine in the cytosol. S-ribosylhomocysteine cleavage enzyme (EC 4.4.1.21), encoded by KEQ_RS0123060.
- L-homocysteine + L-serine -> L-cystathionine + H2O in the cytosol. Cystathionine Beta-Synthase (EC 4.2.1.22), encoded by 926027.3.1093_5.peg or 926027.3.1099_7.peg.
- L-cystathionine + H2O -> L-homocysteine + Ammonium + Pyruvate in the cytosol. cystathionine b-lyase (EC 4.4.1.8), encoded by KEQ_RS0102665.
- 5-Methyltetrahydrofolate + L-homocysteine -> H+ + L-methionine + 5,6,7,8-Tetrahydrofolate in the cytosol. Methionine Synthase (EC 2.1.1.13), encoded by 926027.3.2889.peg.
- ATP + H2O + L-methionine -> S-Adenosyl-L-methionine + phosphate + Diphosphate in the cytosol. Methionine Adenosyltransferase (EC 2.5.1.6), encoded by KEQ_RS0107670.
- L-Methionine Sulfoxide + Reduced thioredoxin <-> H2O + L-methionine + Oxidized thioredoxin in the cytosol. L-methionine-S-oxide reductase, reversible (EC 1.8.4.13, 1.8.4.14), encoded by KEQ_RS0113675.
- O-Acetyl-L-serine + Reduced thioredoxin + thiosulfate(2-) <-> Acetate + L-cysteine + H+ + Sulfite + Oxidized thioredoxin in the cytosol. cysteine synthase (Thiosulfate) (EC 2.5.1.47), encoded by KEQ_RS0113970.
- L-cysteine + H2O -> Hydrogen sulfide + Ammonium + Pyruvate in the cytosol. Cysteine Desulfhydrase (EC 4.4.1.1), encoded by KEQ_RS0102665.
- O-Acetyl-L-serine + Hydrogen sulfide -> Acetate + L-cysteine + H+ in the cytosol. cysteine synthase (EC 2.5.1.47), encoded by 926027.3.1093_5.peg or 926027.3.1099_7.peg.
- O-Acetyl-L-homoserine + L-cysteine -> Acetate + L-cystathionine + H+ in the cytosol. O-Acetyl-L-homoserine succinate-lyase (adding cysteine) (EC 2.5.1.48), encoded by 926027.3.2818.peg.
- L-cysteine + O-Succinyl-L-homoserine <-> L-cystathionine + H+ + Succinate in the cytosol. O-succinylhomoserine lyase reversible (EC 4.2.99.9), encoded by KEQ_RS0108575.
- H2O + O-Succinyl-L-homoserine <-> 2-Oxobutanoate + H+ + Ammonium + Succinate in the cytosol. O-succinylhomoserine lyase (elimination), reversible (EC 4.2.99.9), encoded by KEQ_RS0108575.
- 5 Methyltetrahydropteroyltri L glutamate + L-homocysteine -> L-methionine + Tetrahydropteroyltri L glutamate in the cytosol. 5 methyltetrahydropteroyltriglutamate homocysteine S methyltransferase (EC 2.1.1.14), encoded by 926027.3.2698_18.peg.
- L-homoserine + Succinyl-CoA -> CoA + O-Succinyl-L-homoserine in the cytosol. homoserine O-succinyltransferase (EC 2.3.1.46), encoded by 926027.3.2883.peg.
- Phosphoadenosine phosphosulfate + Reduced thioredoxin -> 2 H+ + adenosine 3,5-bismonophosphate(4-) + Sulfite + Oxidized thioredoxin in the cytosol. RE3009C, encoded by unknown gene and KEQ_RS0123435.
- Acetyl-CoA + L-serine -> O-Acetyl-L-serine + CoA in the cytosol. Serine acetyltransferase (EC 2.3.1.30), encoded by 926027.3.2374_1.peg or 926027.3.3347_4.peg.
- 2-keto-4-methylthiobutyrate + L-glutamate -> 2-Oxoglutarate + L-methionine in the cytosol. 2-keto-4-methylthiobutyrate transamination (EC 2.6.1.5, 2.6.1.57), encoded by KEQ_RS0122380.
- L-serine -> Ammonium + Pyruvate in the cytosol. L-Serine Ammonia-Lyase Ec:4.3.1.17, encoded by (KEQ_RS0103155 or KEQ_RS0115595 or KEQ_RS0123630) and (KEQ_RS0103155 or KEQ_RS0115595 or KEQ_RS0123630).

Genes: KEQ_RS0100570, KEQ_RS0104775, KEQ_RS0102665, 926027.3.1093_5.peg, 926027.3.1099_7.peg, KEQ_RS0113970, 926027.3.2883.peg, KEQ_RS0107670, 926027.3.2818.peg, 926027.3.2889.peg, KEQ_RS0113675, 926027.3.2698_18.peg, KEQ_RS0123435, KEQ_RS0123060, 926027.3.2374_1.peg, 926027.3.3347_4.peg, KEQ_RS0108575, KEQ_RS0122380, KEQ_RS0103155, KEQ_RS0115595, KEQ_RS0123630

Subsystem: Methionine and cysteine metabolism